Cardiolipin Biosynthesis CL(i-13:0/i-21:0/a-13:0/a-21:0) (SMP0059859, PW060803)

Organism: Homo sapiens
Category: Disease

Reactions:
1. NADH + Dihydroxyacetone phosphate + Hydrogen Ion => NAD + Glycerol 3-phosphate; catalysed by Glycerol-3-phosphate dehydrogenase [NAD(+)], cytoplasmic (GPD1)
2. Isotridecanoyl-CoA + Glycerol 3-phosphate => Coenzyme A + LPA(i-13:0/0:0); catalysed by Glycerol-3-phosphate acyltransferase 1, mitochondrial (GPAM)
3. LPA(i-13:0/0:0) + Isoheneicosanoyl-CoA => Coenzyme A + PA(i-13:0/i-21:0); catalysed by 1-acyl-sn-glycerol-3-phosphate acyltransferase epsilon (AGPAT5)
4. Cytidine triphosphate + PA(i-13:0/i-21:0) => CDP-DG(i-13:0/i-21:0) + Pyrophosphate; catalysed by Phosphatidate cytidylyltransferase 2 (CDS2); EC 2.7.7.41
5. CDP-DG(i-13:0/i-21:0) + Glycerol 3-phosphate => Cytidine monophosphate + PGP(i-13:0/i-21:0); catalysed by CDP-diacylglycerol--glycerol-3-phosphate 3-phosphatidyltransferase, mitochondrial (PGS1); EC 2.7.8.5
6. PGP(i-13:0/i-21:0) + Water => PG(i-13:0/i-21:0) + Phosphate; catalysed by Phosphatidylglycerophosphatase and protein-tyrosine phosphatase 1 (PTPMT1)
7. CDP-DG(a-13:0/a-21:0) + PG(i-13:0/i-21:0) => Cytidine monophosphate + CL(i-13:0/i-21:0/a-13:0/a-21:0); catalysed by Cardiolipin synthase (CRLS1)

Linked pathways:
Glycolysis via Dihydroxyacetone phosphate

Proteins:
Phosphatidate cytidylyltransferase 2 (CDS2, O95674); Cardiolipin synthase (CRLS1, Q9UJA2); CDP-diacylglycerol--glycerol-3-phosphate 3-phosphatidyltransferase, mitochondrial (PGS1, Q32NB8); Glycerol-3-phosphate acyltransferase 1, mitochondrial (GPAM, Q9HCL2); Glycerol-3-phosphate dehydrogenase [NAD(+)], cytoplasmic (GPD1, P21695); Phosphatidylglycerophosphatase and protein-tyrosine phosphatase 1 (PTPMT1, Q8WUK0); 1-acyl-sn-glycerol-3-phosphate acyltransferase epsilon (AGPAT5, Q9NUQ2)

Metabolites:
CDP-DG(a-13:0/a-21:0); CDP-DG(i-13:0/i-21:0); CL(i-13:0/i-21:0/a-13:0/a-21:0); Coenzyme A; Cytidine monophosphate; Cytidine triphosphate; Dihydroxyacetone phosphate; Glycerol 3-phosphate; Hydrogen Ion; Isoheneicosanoyl-CoA; Isotridecanoyl-CoA; LPA(i-13:0/0:0); NAD; NADH; PA(i-13:0/i-21:0); PG(i-13:0/i-21:0); PGP(i-13:0/i-21:0); Phosphate; Pyrophosphate; Water

Summary:
Cardiolipin (CL) is an important component of the inner mitochondrial membrane where it constitutes about 20% of the total lipid composition. It is essential for the optimal function of numerous enzymes that are involved in mitochondrial energy metabolism. (Wikipedia) Cardiolipin biosynthesis occurs mainly in the mitochondria, but there also exists an alternative synthesis route for CDP-diacylglycerol that takes place in the endoplasmic reticulum. This second route may supplement this pathway. All membrane-localized enzymes are coloured dark green in the image. First, dihydroxyacetone phosphate (or glycerone phosphate) from glycolysis is used by the cytosolic enzyme glycerol-3-phosphate dehydrogenase [NAD(+)] to synthesize sn-glycerol 3-phosphate. Second, the mitochondrial outer membrane enzyme glycerol-3-phosphate acyltransferase esterifies an acyl-group to the sn-1 position of sn-glycerol 3-phosphate to form 1-acyl-sn-glycerol 3-phosphate (lysophosphatidic acid or LPA). Third, the enzyme 1-acyl-sn-glycerol-3-phosphate acyltransferase converts LPA into phosphatidic acid (PA or 1,2-diacyl-sn-glycerol 3-phosphate) by esterifying an acyl-group to the sn-2 position of the glycerol backbone. PA is then transferred to the inner mitochondrial membrane to continue cardiolipin synthesis. Fourth, magnesium-dependent phosphatidate cytidylyltransferase catalyzes the conversion of PA into CDP-diacylglycerol. Fifth, CDP-diacylglycerol--glycerol-3-phosphate 3-phosphatidyltransferase synthesizes phosphatidylglycerophosphate (PGP). Sixth, phosphatidylglycerophosphatase and protein-tyrosine phosphatase dephosphorylates PGP to form phosphatidylglycerol (PG). Last, cardiolipin synthase catalyzes the synthesis of cardiolipin by transferring a phosphatidyl group from a second CDP-diacylglycerol to PG. It requires a divalent metal cation cofactor. Newly synthesized cardiolipins undergo remodeling, a process carried out by the enzyme tafazzin. A mutated tafazzin gene disrupts this post-synthetic remodeling and causes Barth syndrome (BTHS), an X-linked human disease (PMID: 16973164). BTHS patients seem to lack acyl specificity and consequently, many potential cardiolipin species can exist (PMID: 16226238).

References:
PMID 16678169, PMID 21173190, PMID 22409430, PMID 18238778, PMID 16460752, PMID 24549054, PMID 7772607, PMID 14702039, PMID 17974005